Pathway: Vancomycin resistance - Lactobacillus johnsonii N6.2
KEGG pathway ljn01502
Organism: Lactobacillus johnsonii N6.2 (Prokaryotes > Bacteria > Bacilli > Lactobacillus)
Genes are placed on KEGG's reference pathway by orthology. The organism may not use every step.
Class: Human Diseases > Drug resistance: antimicrobial

Genes:
T285_00615: D-alanine--D-alanine ligase [K01921; EC 6.3.2.4]
T285_01440: alanine racemase [K01775; EC 5.1.1.1]
T285_01425: UDP-N-acetylmuramoyl-tripeptide--D-alanyl-D-alanine ligase [K01929; EC 6.3.2.10]
T285_05895: phospho-N-acetylmuramoyl-pentapeptide-transferase [K01000; EC 2.7.8.13]
T285_05885: UDP-diphospho-muramoylpentapeptide beta-N-acetylglucosaminyltransferase [K02563; EC 2.4.1.227]
